CoA synthesis in Staphylococcus aureus subsp aureus TCH60
Subsystem of AGORA2 Staphylococcus aureus subsp aureus TCH60, a genome-scale metabolic model of Staphylococcus aureus subsp aureus TCH60, version 2.01. It holds 11 reactions and 10 genes.

1. acyl-carrier protein synthase (ACPS1), EC 2.7.8.7
   apoprotein + CoA => acyl carrier protein + H+ + adenosine 3,5-bismonophosphate(4-)  (cytosol)
   Genes: HMPREF0772_RS05900
   MetaNetX MNXR81542

2. 3-methyl-2-oxobutanoate hydroxymethyltransferase (MOHMT), EC 2.1.2.11
   3-methyl-2-oxobutanoate + H2O + 5,10-Methylenetetrahydrofolate => 2-Dehydropantoate + 5,6,7,8-Tetrahydrofolate  (cytosol)
   Genes: 548473.6.577.peg
   MetaNetX MNXR3626

3. 2-dehydropantoate 2-reductase (DPR), EC 1.1.1.169
   2-Dehydropantoate + H+ + NADPH => NADP+ + (R)-Pantoate  (cytosol)
   Genes: 548473.6.576.peg or 548473.6.727.peg

4. pantothenate synthase (PANTS), EC 6.3.2.1
   beta-alanine + ATP + (R)-Pantoate => AMP + H+ + (R)-Pantothenate + Diphosphate  (cytosol)
   Genes: 548473.6.578.peg
   MetaNetX MNXR4088

5. Pantothenate Kinase (PNTK), EC 2.7.1.33
   ATP + (R)-Pantothenate => D-4-Phosphopantothenate + ADP + H+  (cytosol)
   Genes: 548473.6.1033_8.peg
   Rhea 16376; KEGG R03018; MetaNetX MNXR103050

6. Phosphopantothenate-Cysteine Ligase (PPNCL3), EC 6.3.2.-, 6.3.2.5
   D-4-Phosphopantothenate + ATP + L-cysteine => N-((R)-4-Phosphopantothenoyl)-L-cysteine + AMP + H+ + Diphosphate  (cytosol)
   Genes: HMPREF0772_RS10720
   Rhea 25159; KEGG R04230; MetaNetX MNXR103120

7. Phosphopantothenoylcysteine Decarboxylase (PPCDC), EC 4.1.1.36
   N-((R)-4-Phosphopantothenoyl)-L-cysteine + H+ => CO2 + Pantetheine 4-phosphate  (cytosol)
   Genes: 548473.6.1974.peg
   Rhea 16796; KEGG R03269; MetaNetX MNXR103098

8. Phosphopantetheine Adenylyltransferase (Ec 2.7.7.3) (PTPAT)
   ATP + H+ + Pantetheine 4-phosphate => Dephospho-CoA + Diphosphate  (cytosol)
   Genes: 548473.6.2060_15.peg
   MetaNetX MNXR4514

9. Dephospho Coenzyme A Kinase (DPCOAK), EC 2.7.1.24
   ATP + Dephospho-CoA => ADP + CoA + H+  (cytosol)
   Genes: 548473.6.1422_12.peg
   Rhea 18248; KEGG R00130; MetaNetX MNXR97762

10. ATP:Pantothenate 4-Phosphotransferase (r0578), EC 2.7.1.33
   ATP + pantetheine <=> ADP + H+ + Pantetheine 4-phosphate  (cytosol)
   Genes: 548473.6.1033_8.peg
   MetaNetX MNXR5843

11. (R)-4-Phosphopantothenate:L-Cysteine Ligase Ec:6.3.2.5 (r0671)
   D-4-Phosphopantothenate + CTP + L-cysteine => N-((R)-4-Phosphopantothenoyl)-L-cysteine + CMP + H+ + Diphosphate  (cytosol)
   Genes: 548473.6.1974.peg
   MetaNetX MNXR4400